One subsystem of Model Exported from COBRA Toolbox (emilpaulitz/PCM), a genome-scale metabolic model of an organism or community that the file does not name: 4 reactions and 2 genes.

- Homocysteine + 5-Methyltetrahydropteroyltri-L-glutamate -> L-Methionine + Tetrahydropteroyltri-L-glutamate in the chloroplast. 5-Methyltetrahydropteroyltri-L-glutamate:L-homocysteine S-methyltransferase (EC 2.1.1.14), encoded by ATBla_1_5G28580. Rhea 21196, 21197; KEGG R04405; MetaNetX MNXR145603.
- Adenosine 5-triphosphate + Homoserine -> Adenosine 5-diphosphate + H+, proton + O-Phosphohomoserine in the chloroplast. H-Ser kinase (EC 2.7.1.39), encoded by ATBla_1_2G17480. Rhea 13985, 13986; KEGG R01771; MetaNetX MNXR100737.
- Dehydroalanine -> 2-Iminopropanoate in the chloroplast. R11100 (EC 4.1.99.1, 4.1.99.2, 4.3.1.17, 4.3.3.8), no gene assigned. Rhea 40667, 40668; KEGG R11100; MetaNetX MNXR114400. Evidence and GPR from Uniprot or BRENDA
- H2O, water + 2-Iminopropanoate -> Ammonia + Pyruvate in the chloroplast. 2-iminopropanoate aminohydrolase (EC 3.5.99.10, 4.1.99.1, 4.1.99.2, 4.3.1.17), no gene assigned. Rhea 40671, 40672; KEGG R11099; MetaNetX MNXR114399. Evidence and GPR from Uniprot or BRENDA

Genes: ATBla_1_5G28580, ATBla_1_2G17480

Subsystem: MetaCyc:L-methionine biosynthesis II